GCF_040093915.1 (pascalaldo/bigg_models_data): Pyruvate metabolism
Organism: an organism or community that the file does not name
13 reactions and 27 genes.
The model file names no subsystems; reactions are grouped by the subsystem or pathway that their identifiers have in BiGG, VMH, KEGG or MetaCyc, so a group may be only a fragment of its pathway.

reaction | equation | compartment | EC | gene rule | PMID
ACKr: Acetate kinase | Acetate + ATP ⇌ Acetyl phosphate + ADP | cytosol | 2.7.2.1, 2.7.2.15 | CLOINNGCF_040093915_07365 | -
PTAr: Phosphotransacetylase | Acetyl-CoA + Phosphate ⇌ Acetyl phosphate + CoA | cytosol | 2.3.1.8 | CLOINNGCF_040093915_19400 | -
LacR: Lactate racemase | L-Lactate ⇌ D-Lactate | cytosol | 5.1.2.1 | CLOINNGCF_040093915_17460 | -
LDH_D: D-lactate dehydrogenase | D-Lactate + NAD+ ⇌ H+ + NADH + Pyruvate | cytosol | 1.1.1.28 | CLOINNGCF_040093915_08375 or CLOINNGCF_040093915_12465 | -
PFL: Pyruvate formate lyase | CoA + Pyruvate → Acetyl-CoA + Formate | cytosol | 2.3.1.54 | CLOINNGCF_040093915_11315 or CLOINNGCF_040093915_11320 or CLOINNGCF_040093915_14765 or (CLOINNGCF_040093915_01620 and CLOINNGCF_040093915_01625) or (CLOINNGCF_040093915_04905 and CLOINNGCF_040093915_14770) or (CLOINNGCF_040093915_18765 and CLOINNGCF_040093915_20285) or (CLOINNGCF_040093915_18770 and CLOINNGCF_040093915_20290) | -
ACALD: Acetaldehyde dehydrogenase (acetylating) | Acetaldehyde + CoA + NAD+ ⇌ Acetyl-CoA + H+ + NADH | cytosol | 1.2.1.10 | CLOINNGCF_040093915_18860 or CLOINNGCF_040093915_19755 | -
NAabcO: Sodium transport out via ABC system | ATP [cytosol] + H2O [cytosol] + Sodium [cytosol] → ADP [cytosol] + H+ [cytosol] + Sodium [extracellular space] + Phosphate [cytosol] | several | 3.6.3.15, 3.6.3.7 | CLOINNGCF_040093915_10875 or (CLOINNGCF_040093915_17210 and CLOINNGCF_040093915_17215 and CLOINNGCF_040093915_17220) | -
OAADC: Oxaloacetate decarboxylase | H+ + Oxaloacetate → CO2 + Pyruvate | cytosol | 1.1.1.38, 1.1.1.40, 4.1.1.3 | CLOINNGCF_040093915_14095 | -
PANO | H2O + Methylglyoxal + NAD+ → 2 H+ + NADH + Pyruvate | cytosol | - | CLOINNGCF_040093915_01050 | -
ALCD2ir: Alcohol dehydrogenase  reverse rxn  acetaldehyde   ethanol | Acetaldehyde + H+ + NADH ⇌ Ethanol + NAD+ | cytosol | 1.1.1.1, 1.1.1.71 | CLOINNGCF_040093915_18860 | -
ALCD2x: Alcohol dehydrogenase (ethanol) | Ethanol + NAD+ ⇌ Acetaldehyde + H+ + NADH | cytosol | 1.1.1.1, 1.1.1.71 | CLOINNGCF_040093915_19755 | -
MLG | Reduced glutathione + H+ + Methylglyoxal → S-lactoyl-glutathione | cytosol | - | CLOINNGCF_040093915_02460 or CLOINNGCF_040093915_05445 | -
SLGH | H2O + S-lactoyl-glutathione → Reduced glutathione + 2 H+ + D-Lactate | cytosol | - | CLOINNGCF_040093915_03675 | -

Genes: CLOINNGCF_040093915_18860, CLOINNGCF_040093915_19755, CLOINNGCF_040093915_07365, CLOINNGCF_040093915_08375, CLOINNGCF_040093915_12465, CLOINNGCF_040093915_17460, CLOINNGCF_040093915_02460, CLOINNGCF_040093915_05445, CLOINNGCF_040093915_10875, CLOINNGCF_040093915_17210, CLOINNGCF_040093915_17215, CLOINNGCF_040093915_17220, CLOINNGCF_040093915_14095, CLOINNGCF_040093915_01050, CLOINNGCF_040093915_11315, CLOINNGCF_040093915_11320, CLOINNGCF_040093915_14765, CLOINNGCF_040093915_01620, CLOINNGCF_040093915_01625, CLOINNGCF_040093915_04905, CLOINNGCF_040093915_14770, CLOINNGCF_040093915_18765, CLOINNGCF_040093915_20285, CLOINNGCF_040093915_18770, CLOINNGCF_040093915_20290, CLOINNGCF_040093915_19400, CLOINNGCF_040093915_03675